One subsystem of AGORA2 Escherichia coli 2871950, a genome-scale metabolic model of Escherichia coli 2871950, version 2.01: 3 reactions and 4 genes.

- p-Hydroxyphenylethanolamine ⇌ (4-hydroxyphenyl)acetaldehyde + Ammonium in the cytosol. Octopamine hydro-lyase (deaminating), encoded by WP_001319848.1 or EC2871950_RS12670.
- Flavin adenine dinucleotide oxidized + Water + trimethylamine → Flavin adenine dinucleotide reduced + proton + Trimethylamine N-oxide in the cytosol. NADH:trimethylamine-N-oxide oxidoreductase, irreversible, encoded by EC2871950_RS05265 or EC2871950_RS10315.
- 2 proton + Nicotinamide adenine dinucleotide - reduced + Trimethylamine N-oxide → Water + Nicotinamide adenine dinucleotide + trimethylamine in the cytosol. NADH:trimethylamine-N-oxide oxidorductase, irreversible, encoded by EC2871950_RS10315 or EC2871950_RS05265.

Subsystem: Primary amine metabolism